AGORA2 Streptococcus pneumoniae 7533 05: Glycolysis/gluconeogenesis
Organism: Streptococcus pneumoniae 7533 05
30 reactions and 28 genes.

- H2O + Salicin 6-phosphate -> 2-(Hydroxymethyl)phenol + D-Glucose 6-phosphate in the cytosol. 6-phospho-beta-glucosidase (EC 3.2.1.86), encoded by CN20_RS06840 or CN20_RS06165.
- D-Glucose 6-phosphate <-> beta-D-glucose 6-phosphate in the cytosol. alpha-D-Glucose 6-phosphate ketol-isomerase (EC 5.3.1.9), encoded by CN20_RS13025.
- beta-D-glucose 6-phosphate <-> D-Fructose 6-phosphate in the cytosol. beta-D-Glucose 6-phosphate ketol-isomerase (EC 5.3.1.9), encoded by CN20_RS13025.
- ATP + D-Fructose 6-phosphate -> ADP + D-Fructose 1,6-bisphosphate + H+ in the cytosol. Phosphofructokinase (EC 2.7.1.11), encoded by 760872.3.865_22.peg.
- D-Fructose 1,6-bisphosphate <-> Dihydroxyacetone phosphate + Glyceraldehyde 3-phosphate in the cytosol. Fructose-Bisphosphate Aldolase (EC 4.1.2.13), encoded by 760872.3.587_5.peg.
- Dihydroxyacetone phosphate <-> Glyceraldehyde 3-phosphate in the cytosol. Triose-Phosphate Isomerase (EC 5.3.1.1), encoded by 760872.3.1469_45.peg.
- Glyceraldehyde 3-phosphate + H2O + NADP+ -> 3-Phospho-D-glycerate + 2 H+ + NADPH in the cytosol. glyceraldehyde-3-phosphate dehydrogenase (NADP+) irreversible, encoded by CN20_RS08655.
- 3-Phospho-D-glycerate + ATP <-> 3-Phospho-D-glyceroyl phosphate + ADP in the cytosol. Phosphoglycerate Kinase (EC 2.7.2.3), encoded by 760872.3.490_30.peg.
- Glyceraldehyde 3-phosphate + NAD+ + phosphate <-> 3-Phospho-D-glyceroyl phosphate + H+ + NADH in the cytosol. Glyceraldehyde-3-Phosphate Dehydrogenase (EC 1.2.1.12, 1.2.1.59), encoded by 760872.3.1930_11.peg.
- Glyceraldehyde 3-phosphate + NADP+ + phosphate <-> 3-Phospho-D-glyceroyl phosphate + H+ + NADPH in the cytosol. D-Glyceraldehyde-3-phosphate:NADP+ oxidoreductase(phosphorylating) (EC 1.2.1.13, 1.2.1.59), encoded by 760872.3.1086_12.peg.
- D-Glycerate 2-phosphate <-> 3-Phospho-D-glycerate in the cytosol. Phosphoglycerate Mutase (EC 5.4.2.1, 5.4.2.11, 5.4.2.12), encoded by 760872.3.1552_33.peg.
- D-Glucose 6-phosphate <-> D-Fructose 6-phosphate in the cytosol. Glucose-6-Phosphate Isomerase (EC 5.3.1.9), encoded by 760872.3.1989_27.peg.
- D-Glucose 1-phosphate <-> D-Glucose 6-phosphate in the cytosol. Phosphoglucomutase (EC 5.4.2.2, 5.4.2.5, 5.4.2.8), encoded by CN20_RS10050.
- H2O + Salicin 6-phosphate -> 2-(Hydroxymethyl)phenol + beta-D-glucose 6-phosphate in the cytosol. Salicin 6 phosphate glucohydrolase (EC 3.2.1.86), encoded by CN20_RS06840 or CN20_RS06165.
- Arbutin 6-phosphate + H2O -> D-Glucose 6-phosphate + Hydroquinone in the cytosol. Arbutin 6-phosphate glucohydrolase (EC 3.2.1.86), encoded by CN20_RS06165 or CN20_RS06840.
- Arbutin 6-phosphate + H2O -> beta-D-glucose 6-phosphate + Hydroquinone in the cytosol. Arbutin 6-phosphate glucohydrolase (EC 3.2.1.86), encoded by CN20_RS06840 or CN20_RS06165.
- Acetate + ATP + CoA -> Acetyl-CoA + AMP + Diphosphate in the cytosol. Acetyl Coenzyme A Synthetase (EC 6.2.1.1), no gene assigned.
- S-Acetyldihydrolipoamide + CoA <-> Acetyl-CoA + dihydrolipoamide in the cytosol. pyruvate dehydrogenase (dihydrolipoamide) reversible (EC 2.3.1.12), encoded by CN20_RS08765.
- dihydrolipoamide + NAD+ -> H+ + lipoamide + NADH in the cytosol. pyruvate dehydrogenase (dihydrolipoamide dehydrogenase) (EC 1.8.1.4), encoded by CN20_RS08760 or CN20_RS10485.
- Ethanol + NAD+ <-> Acetaldehyde + H+ + NADH in the cytosol. alcohol dehydrogenase (ethanol) (EC 1.1.1.1, 1.1.1.71), encoded by CN20_RS04980 or CN20_RS11630.
- 6-Phospho-beta-D-glucosyl-(1,4)-D-glucose + H2O -> D-Glucose 6-phosphate + D-glucose in the cytosol. 6-phospho-beta-glucosidase (EC 3.2.1.86), encoded by CN20_RS06840 or CN20_RS06165.
- beta D-glucose <-> D-glucose in the cytosol. aldose 1-epimerase (glucose), reversible (EC 5.1.3.3), encoded by CN20_RS03910.
- ATP + D-glucose -> ADP + D-Glucose 6-phosphate + H+ in the cytosol. Hexokinase (D-Glucose:ATP) (EC 2.7.1.1, 2.7.1.2), encoded by CN20_RS06560.
- D-Glycerate 2-phosphate <-> H2O + Phosphoenolpyruvate in the cytosol. Enolase (EC 4.2.1.11), encoded by 760872.3.1094_3.peg.
- ADP + H+ + Phosphoenolpyruvate -> ATP + Pyruvate in the cytosol. Pyruvate Kinase (EC 2.7.1.40), encoded by 760872.3.866_36.peg.
- L-lactate + NAD+ <-> H+ + NADH + Pyruvate in the cytosol. L-Lactate Dehydrogenase (EC 1.1.1.27), encoded by CN20_RS09005.
- ATP + D-Fructose 1-phosphate -> ADP + D-Fructose 1,6-bisphosphate + H+ in the cytosol. fructose-1-phosphate kinase (EC 2.7.1.56), encoded by CN20_RS08880 and CN20_RS07490.
- ATP + D-Glucose 1-phosphate + H+ -> ADP alpha-D-glucoside(2-) + Diphosphate in the cytosol. glucose-1-phosphate adenylyltransferase (EC 2.7.7.27), encoded by CN20_RS08665 and CN20_RS08670.
- ATP + beta D-glucose -> ADP + beta-D-glucose 6-phosphate + H+ in the cytosol. ATPD-glucose 6-phosphotransferase (EC 2.7.1.1), encoded by CN20_RS06560.
- ATP + D-Tagatose 6-phosphate -> ADP + H+ + D-Tagatose 1,6-biphosphate in the cytosol. Phosphofructokinase (EC 2.7.1.11), encoded by (CN20_RS08880 and CN20_RS07490) or CN20_RS07595.

Genes: CN20_RS06840, CN20_RS06165, CN20_RS04980, CN20_RS11630, CN20_RS08655, 760872.3.1094_3.peg, 760872.3.587_5.peg, CN20_RS08880, CN20_RS07490, CN20_RS13025, CN20_RS03910, 760872.3.1930_11.peg, 760872.3.1086_12.peg, CN20_RS08665, CN20_RS08670, CN20_RS06560, CN20_RS09005, CN20_RS08765, CN20_RS08760, CN20_RS10485, 760872.3.865_22.peg, CN20_RS07595, 760872.3.1989_27.peg, 760872.3.490_30.peg, 760872.3.1552_33.peg, CN20_RS10050, 760872.3.866_36.peg, 760872.3.1469_45.peg